Reactions with no subsystem in Escherichia coli O157:H7 str. TW14359 (genome 544404.4) (part 1 of 4)
Subsystem of BiGGr 544404_4, a genome-scale metabolic model of Escherichia coli O157:H7 str. TW14359 (genome 544404.4). It holds 578 reactions and 254 genes.

reaction | equation | compartment | EC | gene rule | PMID
Glycogen synthase (ADPGlc) | ADP alpha-D-glucoside(2-) => ADP(3-) + Glycogen + hydron | cytosol | - | HGFPPMCE_04383 | -
Glycogen phosphorylase | Glycogen + phosphate => D-glucopyranose 1-phosphate(2-) | cytosol | - | HGFPPMCE_04382 or HGFPPMCE_04368 | -
Maltodextrin phosphorylase (maltoheptaose) | Maltoheptaose + phosphate <=> D-glucopyranose 1-phosphate(2-) + Maltohexaose | cytosol | - | HGFPPMCE_04368 | -
Maltodextrin phosphorylase (maltohexaose) | Maltohexaose + phosphate <=> D-glucopyranose 1-phosphate(2-) + Maltopentaose | cytosol | - | HGFPPMCE_04368 | -
Maltodextrin glucosidase (maltopentaose) | H2O + Maltopentaose => D-glucopyranose + Maltotetraose | cytosol | - | HGFPPMCE_00451 | -
Maltodextrin glucosidase (maltotetraose) | H2O + Maltotetraose => D-glucopyranose + Maltotriose | cytosol | - | HGFPPMCE_00451 | -
Maltodextrin glucosidase (maltotriose) | H2O + Maltotriose => D-glucopyranose + maltose | cytosol | - | HGFPPMCE_00451 | -
Amylomaltase (maltopentaose) | maltose + Maltopentaose => D-glucopyranose + Maltohexaose | cytosol | - | HGFPPMCE_04367 | -
Maltodextrin glucosidase (maltohexaose) | H2O + Maltohexaose => D-glucopyranose + Maltopentaose | cytosol | - | HGFPPMCE_00451 | -
Maltodextrin phosphorylase (maltopentaose) | Maltopentaose + phosphate <=> D-glucopyranose 1-phosphate(2-) + Maltotetraose | cytosol | - | HGFPPMCE_04368 | -
Amylomaltase (maltotetraose) | maltose + Maltotetraose => D-glucopyranose + Maltopentaose | cytosol | - | HGFPPMCE_04367 | -
Amylomaltase (maltohexaose) | maltose + Maltohexaose => D-glucopyranose + Maltoheptaose | cytosol | - | HGFPPMCE_04367 | -
Maltodextrin glucosidase (maltoheptaose) | H2O + Maltoheptaose => D-glucopyranose + Maltohexaose | cytosol | - | HGFPPMCE_00451 | -
Amylomaltase (maltotriose) | maltose + Maltotriose => D-glucopyranose + Maltotetraose | cytosol | - | HGFPPMCE_04367 | -
1,4-alpha-glucan branching enzyme (glycogen -> bglycogen) | Glycogen => Branching glycogen | cytosol | - | HGFPPMCE_04386 | -
Glycogen phosphorylase | Branching glycogen + phosphate => D-glucopyranose 1-phosphate(2-) | cytosol | - | HGFPPMCE_04368 or HGFPPMCE_04382 | -
1,4-alpha-glucan branching enzyme (glycogen -> bglycogen) | Branching glycogen => Glycogen | cytosol | - | HGFPPMCE_04385 | -
Biomass reaction | 0.000223 (6R)-10-formyltetrahydrofolate(2-) [cytosol] + 0.000223 2-demethylmenaquinol-8 [cytosol] + 2.5e-05 di-mu-sulfido-diiron(2+) [cytosol] + 0.000248 tetra-mu3-sulfido-tetrairon(2+) [cytosol] + 0.000223 5-Methyltetrahydrofolate [cytosol] + 0.000279 acetyl-CoA(4-) [cytosol] + 0.000223 cobamamide [cytosol] + 0.499149 L-alanine [cytosol] + 0.000223 (S)-S-adenosyl-L-methionine [cytosol] + 0.28742 L-argininium(1+) [cytosol] + 0.234232 L-asparagine [cytosol] + 0.234232 L-aspartate(1-) [cytosol] + 75.5522 ATP(4-) [cytosol] + 2e-06 biotinate [cytosol] + 0.004952 calcium(2+) [cytosol] + 0.000223 chorismate(2-) [cytosol] + 0.004952 chloride [cytosol] + 0.002944 Cardiolipin (tetrahexadecanoyl, n-C16:0) [periplasm] + 0.00229 Cardiolipin (tetrahexadec-9-enoyl, n-C16:1) [periplasm] + 0.00118 Cardiolipin (tetraoctadec-11-enoyl, n-C18:1) [periplasm] + 0.000168 coenzyme A(4-) [cytosol] + 2.4e-05 cobalt(2+) [cytosol] + 0.008151 Core oligosaccharide lipid A [extracellular space] + 0.129799 CTP(4-) [cytosol] + 0.000674 copper(2+) [cytosol] + 0.088988 L-cysteine zwitterion [cytosol] + 0.024805 dATP(4-) [cytosol] + 0.025612 dCTP(4-) [cytosol] + 0.025612 dGTP(4-) [cytosol] + 0.024805 dTTP(4-) [cytosol] + 0.000223 enterobactin [cytosol] + 0.000223 FAD [cytosol] + 0.006388 iron(2+) [cytosol] + 0.007428 iron(3+) [cytosol] + 0.255712 L-glutamine [cytosol] + 0.255712 L-glutamate(1-) [cytosol] + 0.595297 glycine [cytosol] + 0.154187 Glycogen [cytosol] + 0.000223 glutathionate(1-) [cytosol] + 0.209121 GTP(4-) [cytosol] + 70.0288 H2O [cytosol] + 0.000223 ferroheme o(2-) [cytosol] + 0.092056 L-histidine zwitterion [cytosol] + 0.282306 L-isoleucine zwitterion [cytosol] + 0.18569 potassium(1+) [cytosol] + 0.437778 L-leucine zwitterion [cytosol] + 3e-06 Lipoate (protein bound) [cytosol] + 0.333448 L-lysinium(1+) [cytosol] + 3.1e-05 malonyl-CoA(5-) [cytosol] + 0.149336 L-methionine [cytosol] + 0.008253 magnesium(2+) [cytosol] + 0.000223 (6R)-5,10-methylenetetrahydrofolate(2-) [cytosol] + 0.000658 manganese(2+) [cytosol] + 7e-06 molybdate [cytosol] + 7e-06 Molybdopterin cytosine dinucleotide [cytosol] + 7e-06 Molybdopterin guanine dinucleotide [cytosol] + 0.000223 menaquinol-8 [cytosol] + 0.001345 Two linked disacharide tripeptide murein units (uncrosslinked, middle of chain) [periplasm] + 0.000605 Two disacharide linked murein units, tripeptide crosslinked tetrapeptide (A2pm->D-ala) (middle of chain) [periplasm] + 0.005381 Two linked disacharide tetrapeptide murein units (uncrosslinked, middle of chain) [periplasm] + 0.005448 Two disacharide linked murein units, tetrapeptide corsslinked tetrapeptide (A2pm->D-ala) (middle of chain) [periplasm] + 0.000673 Three disacharide linked murein units (tetrapeptide crosslinked tetrapeptide (A2pm->D-ala) & tetrapeptide corsslinked tetrapeptide (A2pm->D-ala)) (middle of chain) [periplasm] + 0.001787 NAD(1-) [cytosol] + 4.5e-05 NADH(2-) [cytosol] + 0.000112 NADP(3-) [cytosol] + 0.000335 NADPH(4-) [cytosol] + 0.012379 ammonium [cytosol] + 0.000307 nickel(2+) [cytosol] + 0.044164 1,2-dihexadecanoyl-sn-glycero-3-phosphoethanolamine zwitterion [periplasm] + 0.03435 Phosphatidylethanolamine (dihexadec-9enoyl, n-C16:1) [periplasm] + 0.017704 Phosphatidylethanolamine (dioctadec-11-enoyl, n-C18:1) [periplasm] + 0.010599 Phosphatidylglycerol (dihexadecanoyl, n-C16:0) [periplasm] + 0.008244 Phosphatidylglycerol (dihexadec-9-enoyl, n-C16:1) [periplasm] + 0.004249 Phosphatidylglycerol (dioctadec-11-enoyl, n-C18:1) [periplasm] + 0.180021 L-phenylalanine zwitterion [cytosol] + 0.000223 ferroheme b(2-) [cytosol] + 0.214798 L-proline [cytosol] + 0.03327 1,4-butanediammonium [cytosol] + 0.000223 pyridoxal 5'-phosphate(2-) [cytosol] + 0.000223 ubiquinol-8 [cytosol] + 0.000223 riboflavin [cytosol] + 0.209684 L-serine [cytosol] + 0.000223 siroheme(8-) [cytosol] + 0.004126 sulfate [cytosol] + 0.006744 spermidine(3+) [cytosol] + 9.8e-05 succinyl-CoA(5-) [cytosol] + 0.000223 (6S)-5,6,7,8-tetrahydrofolate(2-) [cytosol] + 0.000223 thiamine(1+) diphosphate(3-) [cytosol] + 0.246506 L-threonine zwitterion [cytosol] + 0.055234 L-tryptophan zwitterion [cytosol] + 0.133993 L-tyrosine [cytosol] + 5.5e-05 ditrans,polycis-undecaprenyl diphosphate(3-) [cytosol] + 0.140101 UTP(4-) [cytosol] + 0.411184 L-valine zwitterion [cytosol] + 0.000324 zinc(2+) [cytosol] => 75.3772 ADP(3-) [cytosol] + 75.3772 hydron [cytosol] + 75.3732 phosphate [cytosol] + 0.749831 diphosphate(3-) [cytosol] | several | - | - | -
Ribonucleoside-diphosphate reductase (ADP) | ADP(3-) + Reduced thioredoxin => dADP(3-) + H2O + Oxidized thioredoxin | cytosol | - | (HGFPPMCE_03537 and HGFPPMCE_03100 and HGFPPMCE_03101) or (HGFPPMCE_04829 and HGFPPMCE_03100 and HGFPPMCE_03101) | -
Thioredoxin reductase (NADPH) | hydron + NADPH(4-) + Oxidized thioredoxin => NADP(3-) + Reduced thioredoxin | cytosol | - | (HGFPPMCE_00984 and HGFPPMCE_04829) or (HGFPPMCE_03537 and HGFPPMCE_00984) | -
Ribonucleoside-diphosphate reductase (CDP) | CDP(3-) + Reduced thioredoxin => dCDP(3-) + H2O + Oxidized thioredoxin | cytosol | - | (HGFPPMCE_04829 and HGFPPMCE_03100 and HGFPPMCE_03101) or (HGFPPMCE_03537 and HGFPPMCE_03100 and HGFPPMCE_03101) | -
Ribonucleoside-diphosphate reductase (UDP) | Reduced thioredoxin + UDP(3-) => dUDP(3-) + H2O + Oxidized thioredoxin | cytosol | - | (HGFPPMCE_04829 and HGFPPMCE_03100 and HGFPPMCE_03101) or (HGFPPMCE_03100 and HGFPPMCE_03101 and HGFPPMCE_03537) | -
Phosphoadenylyl-sulfate reductase (thioredoxin) | 3'-phosphonato-5'-adenylyl sulfate(4-) + Reduced thioredoxin => 2 hydron + adenosine 3',5'-bismonophosphate(4-) + sulfite + Oxidized thioredoxin | cytosol | - | (HGFPPMCE_03537 and HGFPPMCE_03717) or (HGFPPMCE_04829 and HGFPPMCE_03717) | -
FMN adenylyltransferase | ATP(4-) + FMN + hydron => FAD + diphosphate(3-) | cytosol | - | HGFPPMCE_00025 | -
Glutamyl-tRNA reductase | L-Glutamyl-tRNA(Glu) + hydron + NADPH(4-) => (S)-4-amino-5-oxopentanoic acid + NADP(3-) + TRNA (Glu) | cytosol | - | HGFPPMCE_01576 | -
Glutamyl-tRNA synthetase | ATP(4-) + L-glutamate(1-) + TRNA (Glu) => adenosine 5'-monophosphate(2-) + L-Glutamyl-tRNA(Glu) + diphosphate(3-) | cytosol | - | HGFPPMCE_03359 | -
glutamate dehydrogenase (NADP) | L-glutamate(1-) + H2O + NADP(3-) <=> 2-oxoglutarate(2-) + hydron + NADPH(4-) + ammonium | cytosol | - | HGFPPMCE_02328 or (HGFPPMCE_04189 and HGFPPMCE_04188) | -
Beta-ketoacyl-ACP synthase | Acetyl-ACP + hydron + Malonyl-[acyl-carrier protein] => Acyl carrier protein + Acetoacetyl-ACP + CO2 | cytosol | - | HGFPPMCE_03192 or HGFPPMCE_01372 | -
Acyl-[acyl-carrier-protein] synthetase (n-C14:0) | Acyl carrier protein + ATP(4-) + tetradecanoate => adenosine 5'-monophosphate(2-) + Myristoyl-ACP (n-C14:0ACP) + diphosphate(3-) | cytosol | - | HGFPPMCE_01371 and HGFPPMCE_03797 | -
Endotoxin Synthesis (myristoyl transferase) | KDO(2)-lipid IV(A) with laurate + Myristoyl-ACP (n-C14:0ACP) => Acyl carrier protein + (Kdo)2-lipid A(6-) (E. coli) | cytosol | - | HGFPPMCE_02428 | -
Malonyl-CoA-ACP transacylase | Acyl carrier protein + malonyl-CoA(5-) <=> coenzyme A(4-) + Malonyl-[acyl-carrier protein] | cytosol | - | HGFPPMCE_01371 and HGFPPMCE_01369 | -
Malonyl-ACP decarboxylase | hydron + Malonyl-[acyl-carrier protein] => Acetyl-ACP + CO2 | cytosol | - | HGFPPMCE_03192 | -
Acetyl-CoA ACP transacylase | Acyl carrier protein + acetyl-CoA(4-) <=> Acetyl-ACP + coenzyme A(4-) | cytosol | - | HGFPPMCE_01371 and HGFPPMCE_01368 | -
Acyl-carrier protein synthase | Apoprotein + coenzyme A(4-) => Acyl carrier protein + hydron + adenosine 3',5'-bismonophosphate(4-) | cytosol | - | HGFPPMCE_03518 or HGFPPMCE_04452 | -
Acyl-[acyl-carrier-protein] synthetase  (n-C14:1) | Acyl carrier protein + ATP(4-) + myristoleate => adenosine 5'-monophosphate(2-) + diphosphate(3-) + Cis-tetradec-7-enoyl-[acyl-carrier protein] (n-C14:1) | cytosol | - | HGFPPMCE_01371 and HGFPPMCE_03797 | -
3-oxoacyl-[acyl-carrier-protein] synthase (n-C16:1) | hydron + Malonyl-[acyl-carrier protein] + Cis-tetradec-7-enoyl-[acyl-carrier protein] (n-C14:1) => 3-oxo-cis-palm-9-eoyl-[acyl-carrier protein] + Acyl carrier protein + CO2 | cytosol | - | HGFPPMCE_03192 | -
3-oxoacyl-[acyl-carrier-protein] reductase (n-C16:1) | 3-oxo-cis-palm-9-eoyl-[acyl-carrier protein] + hydron + NADPH(4-) => (R)-3-hydroxy-cis-palm-9-eoyl-[acyl-carrier protein] + NADP(3-) | cytosol | - | HGFPPMCE_01370 | -
3-hydroxyacyl-[acyl-carrier-protein] dehydratase (n-C16:1) | (R)-3-hydroxy-cis-palm-9-eoyl-[acyl-carrier protein] => H2O + Trans-3-cis-9-palmitoleoyl-[acyl-carrier protein] | cytosol | - | HGFPPMCE_01049 or HGFPPMCE_00178 | -
Enoyl-[acyl-carrier-protein] reductase (NADH) (n-C16:1) | hydron + NADH(2-) + Trans-3-cis-9-palmitoleoyl-[acyl-carrier protein] => Cis-hexadec-9-enoyl-[acyl-carrier protein] (n-C16:1) + NAD(1-) | cytosol | - | HGFPPMCE_01788 | -
Endotoxin Synthesis (palmitoleoyl ACP) | Cis-hexadec-9-enoyl-[acyl-carrier protein] (n-C16:1) + (KDO)2-lipid IVA(6-) => Acyl carrier protein + KDO(2)-lipid IV(A) with palmitoleoyl | cytosol | - | HGFPPMCE_03337 | -
Acyl-[acyl-carrier-protein] synthetase  (n-C16:0) | Acyl carrier protein + ATP(4-) + hexadecanoate => adenosine 5'-monophosphate(2-) + Palmitoyl-ACP (n-C16:0ACP) + diphosphate(3-) | cytosol | - | HGFPPMCE_01371 and HGFPPMCE_03797 | -
Glycerol-3-phosphate acyltransferase (C16:0) | sn-glycerol 3-phosphate(2-) + Palmitoyl-ACP (n-C16:0ACP) => 1-palmitoyl-sn-glycerol 3-phosphate(2-) + Acyl carrier protein | cytosol | - | HGFPPMCE_01371 and HGFPPMCE_05113 | -
1-hexadecanoyl-sn-glycerol 3-phosphate O-acyltransferase (n-C16:0) | 1-palmitoyl-sn-glycerol 3-phosphate(2-) + Palmitoyl-ACP (n-C16:0ACP) => Acyl carrier protein + 1,2-dihexadecanoyl-sn-glycerol-3-phosphate(2-) | cytosol | - | HGFPPMCE_03998 | -
Acyl-[acyl-carrier-protein] synthetase  (n-C16:1) | Acyl carrier protein + ATP(4-) + palmitoleate => adenosine 5'-monophosphate(2-) + Cis-hexadec-9-enoyl-[acyl-carrier protein] (n-C16:1) + diphosphate(3-) | cytosol | - | HGFPPMCE_03797 and HGFPPMCE_01371 | -
3-oxoacyl-[acyl-carrier-protein] synthase (n-C18:1) | hydron + Cis-hexadec-9-enoyl-[acyl-carrier protein] (n-C16:1) + Malonyl-[acyl-carrier protein] => 3-oxo-cis-vacc-11-enoyl-[acyl-carrier protein] + Acyl carrier protein + CO2 | cytosol | - | HGFPPMCE_01372 | -
3-oxoacyl-[acyl-carrier-protein] reductase (n-C18:1) | 3-oxo-cis-vacc-11-enoyl-[acyl-carrier protein] + hydron + NADPH(4-) => (R)-3-hydroxy-cis-vacc-11-enoyl-[acyl-carrier protein] + NADP(3-) | cytosol | - | HGFPPMCE_01370 | -
3-hydroxyacyl-[acyl-carrier-protein] dehydratase (n-C18:1) | (R)-3-hydroxy-cis-vacc-11-enoyl-[acyl-carrier protein] => H2O + Trans-3-cis-11-vacceoyl-[acyl-carrier protein] | cytosol | - | HGFPPMCE_01049 or HGFPPMCE_00178 | -
Enoyl-[acyl-carrier-protein] reductase (NADH) (n-C18:1) | hydron + NADH(2-) + Trans-3-cis-11-vacceoyl-[acyl-carrier protein] => NAD(1-) + Cis-octadec-11-enoyl-[acyl-carrier protein] (n-C18:1) | cytosol | - | HGFPPMCE_01788 | -
Glycerol-3-phosphate acyltransferase (C18:1) | sn-glycerol 3-phosphate(2-) + Cis-octadec-11-enoyl-[acyl-carrier protein] (n-C18:1) => 1-octadec-11-enoyl-sn-glycerol 3-phosphate + Acyl carrier protein | cytosol | - | HGFPPMCE_01371 and HGFPPMCE_05113 | -
1-octadec-7-enoyl-sn-glycerol 3-phosphate O-acyltransferase (n-C18:1) | 1-octadec-11-enoyl-sn-glycerol 3-phosphate + Cis-octadec-11-enoyl-[acyl-carrier protein] (n-C18:1) => Acyl carrier protein + 1,2-dioctadec-11-enoyl-sn-glycerol 3-phosphate | cytosol | - | HGFPPMCE_03998 | -
UDP-N-acetylglucosamine acyltransferase | (R)-3-Hydroxytetradecanoyl-[acyl-carrier protein] + UDP-N-acetyl-alpha-D-glucosamine(2-) <=> Acyl carrier protein + UDP-3-O-[(3R)-3-hydroxytetradecanoyl]-N-acetylglucosamine(2-) | cytosol | - | HGFPPMCE_01371 and HGFPPMCE_00179 | -
Acyl-[acyl-carrier-protein] synthetase  (n-C18:1) | Acyl carrier protein + ATP(4-) + oleate => adenosine 5'-monophosphate(2-) + Cis-octadec-11-enoyl-[acyl-carrier protein] (n-C18:1) + diphosphate(3-) | cytosol | - | HGFPPMCE_01371 and HGFPPMCE_03797 | -
Acyl-(acyl carrier protein):phosphate acyltransferase (C18:1) | hydron + Cis-octadec-11-enoyl-[acyl-carrier protein] (n-C18:1) + phosphate => Acyl carrier protein + Octadecanoyl-phosphate (n-C18:1) | cytosol | - | HGFPPMCE_01371 and HGFPPMCE_01367 | -
Acyl-[acyl-carrier-protein] synthetase  (n-C10:0) | Acyl carrier protein + ATP(4-) + decanoate => adenosine 5'-monophosphate(2-) + Decanoyl-ACP (n-C10:0ACP) + diphosphate(3-) | cytosol | - | HGFPPMCE_01371 and HGFPPMCE_03797 | -
3-oxoacyl-[acyl-carrier-protein] synthase (n-C12:0) | Decanoyl-ACP (n-C10:0ACP) + hydron + Malonyl-[acyl-carrier protein] => 3-Oxododecanoyl-[acyl-carrier protein] + Acyl carrier protein + CO2 | cytosol | - | HGFPPMCE_01372 or HGFPPMCE_03192 | -
3-oxoacyl-[acyl-carrier-protein] reductase (n-C12:0) | 3-Oxododecanoyl-[acyl-carrier protein] + hydron + NADPH(4-) <=> (R)-3-Hydroxydodecanoyl-[acyl-carrier protein] + NADP(3-) | cytosol | - | HGFPPMCE_01370 | -
3-hydroxyacyl-[acyl-carrier-protein] dehydratase (n-C12:0) | (R)-3-Hydroxydodecanoyl-[acyl-carrier protein] => H2O + Trans-Dodec-2-enoyl-[acyl-carrier protein] | cytosol | - | HGFPPMCE_00178 or HGFPPMCE_01049 | -
Enoyl-[acyl-carrier-protein] reductase (NADPH) (n-C12:0) | hydron + NADPH(4-) + Trans-Dodec-2-enoyl-[acyl-carrier protein] => Dodecanoyl-ACP (n-C12:0ACP) + NADP(3-) | cytosol | - | HGFPPMCE_01788 | -
Endotoxin Synthesis (lauroyl transferase) | Dodecanoyl-ACP (n-C12:0ACP) + (KDO)2-lipid IVA(6-) => Acyl carrier protein + KDO(2)-lipid IV(A) with laurate | cytosol | - | HGFPPMCE_01332 | -
Acyl-[acyl-carrier-protein] synthetase  (n-C8:0) | Acyl carrier protein + ATP(4-) + octanoate => adenosine 5'-monophosphate(2-) + Octanoyl-ACP (n-C8:0ACP) + diphosphate(3-) | cytosol | - | HGFPPMCE_01371 and HGFPPMCE_03797 | -
3-oxoacyl-[acyl-carrier-protein] synthase (n-C10:0) | hydron + Malonyl-[acyl-carrier protein] + Octanoyl-ACP (n-C8:0ACP) => 3-Oxodecanoyl-[acyl-carrier protein] + Acyl carrier protein + CO2 | cytosol | - | HGFPPMCE_03192 or HGFPPMCE_01372 | -
3-oxoacyl-[acyl-carrier-protein] reductase (n-C10:0) | 3-Oxodecanoyl-[acyl-carrier protein] + hydron + NADPH(4-) <=> (R)-3-Hydroxydecanoyl-[acyl-carrier protein] + NADP(3-) | cytosol | - | HGFPPMCE_01370 | -
3-hydroxyacyl-[acyl-carrier-protein] dehydratase (n-C10:0) | (R)-3-Hydroxydecanoyl-[acyl-carrier protein] => H2O + Trans-Dec-2-enoyl-[acyl-carrier protein] | cytosol | - | HGFPPMCE_01049 or HGFPPMCE_00178 | -
Trans-2-decenoyl-ACP isomerase | Trans-Dec-2-enoyl-[acyl-carrier protein] <=> Cis-dec-3-enoyl-[acyl-carrier protein] (n-C10:1) | cytosol | - | HGFPPMCE_01049 | -
3-oxoacyl-[acyl-carrier-protein] synthase (n-C12:1) | Cis-dec-3-enoyl-[acyl-carrier protein] (n-C10:1) + hydron + Malonyl-[acyl-carrier protein] => 3-oxo-cis-dodec-5-enoyl-[acyl-carrier protein] + Acyl carrier protein + CO2 | cytosol | - | HGFPPMCE_03192 | -
3-oxoacyl-[acyl-carrier-protein] reductase (n-C12:1) | 3-oxo-cis-dodec-5-enoyl-[acyl-carrier protein] + hydron + NADPH(4-) => (R)-3-hydroxy-cis-dodec-5-enoyl-[acyl-carrier protein] + NADP(3-) | cytosol | - | HGFPPMCE_01370 | -
3-hydroxyacyl-[acyl-carrier-protein] dehydratase (n-C12:1) | (R)-3-hydroxy-cis-dodec-5-enoyl-[acyl-carrier protein] => H2O + Trans-3-cis-5-dodecenoyl-[acyl-carrier protein] | cytosol | - | HGFPPMCE_01049 or HGFPPMCE_00178 | -
Enoyl-[acyl-carrier-protein] reductase (NADPH) (n-C12:1) | hydron + NADPH(4-) + Trans-3-cis-5-dodecenoyl-[acyl-carrier protein] => Cis-dodec-5-enoyl-[acyl-carrier protein] (n-C12:1) + NADP(3-) | cytosol | - | HGFPPMCE_01788 | -
3-oxoacyl-[acyl-carrier-protein] synthase (n-C14:1) | Cis-dodec-5-enoyl-[acyl-carrier protein] (n-C12:1) + hydron + Malonyl-[acyl-carrier protein] => 3-oxo-cis-myristol-7-eoyl-[acyl-carrier protein] + Acyl carrier protein + CO2 | cytosol | - | HGFPPMCE_03192 | -
3-oxoacyl-[acyl-carrier-protein] reductase (n-C14:1) | 3-oxo-cis-myristol-7-eoyl-[acyl-carrier protein] + hydron + NADPH(4-) => (R)-3-hydroxy-cis-myristol-7-eoyl-[acyl-carrier protein] + NADP(3-) | cytosol | - | HGFPPMCE_01370 | -
3-hydroxyacyl-[acyl-carrier-protein] dehydratase (n-C14:1) | (R)-3-hydroxy-cis-myristol-7-eoyl-[acyl-carrier protein] => H2O + Trans-3-cis-7-myristoleoyl-[acyl-carrier protein] | cytosol | - | HGFPPMCE_01049 or HGFPPMCE_00178 | -
Enoyl-[acyl-carrier-protein] reductase (NADPH) (n-C14:1) | hydron + NADPH(4-) + Trans-3-cis-7-myristoleoyl-[acyl-carrier protein] => NADP(3-) + Cis-tetradec-7-enoyl-[acyl-carrier protein] (n-C14:1) | cytosol | - | HGFPPMCE_01788 | -
Glycerol-3-phosphate acyltransferase (C14:1) | sn-glycerol 3-phosphate(2-) + Cis-tetradec-7-enoyl-[acyl-carrier protein] (n-C14:1) => 1-tetradec-7-enoyl-sn-glycerol 3-phosphate + Acyl carrier protein | cytosol | - | HGFPPMCE_01371 and HGFPPMCE_05113 | -
1-tetradec-7-enoyl-sn-glycerol 3-phosphate O-acyltransferase (n-C14:1) | 1-tetradec-7-enoyl-sn-glycerol 3-phosphate + Cis-tetradec-7-enoyl-[acyl-carrier protein] (n-C14:1) => Acyl carrier protein + 1,2-ditetradec-7-enoyl-sn-glycerol 3-phosphate | cytosol | - | HGFPPMCE_03998 | -
Acyl-[acyl-carrier-protein] synthetase  (n-C18:0) | Acyl carrier protein + ATP(4-) + octadecanoate => adenosine 5'-monophosphate(2-) + Octadecanoyl-ACP (n-C18:0ACP) + diphosphate(3-) | cytosol | - | HGFPPMCE_01371 and HGFPPMCE_03797 | -
Glycerol-3-phosphate acyltransferase (C18:0) | sn-glycerol 3-phosphate(2-) + Octadecanoyl-ACP (n-C18:0ACP) => 1-stearoyl-sn-glycero-3-phosphate(2-) + Acyl carrier protein | cytosol | - | HGFPPMCE_01371 and HGFPPMCE_05113 | -
1-octadecanoyl-sn-glycerol 3-phosphate O-acyltransferase (n-C18:0) | 1-stearoyl-sn-glycero-3-phosphate(2-) + Octadecanoyl-ACP (n-C18:0ACP) => Acyl carrier protein + 1,2-dioctadecanoyl-sn-glycerol 3-phosphate | cytosol | - | HGFPPMCE_03998 | -
Acyl-[acyl-carrier-protein] synthetase  (n-C12:0) | Acyl carrier protein + ATP(4-) + dodecanoate => adenosine 5'-monophosphate(2-) + Dodecanoyl-ACP (n-C12:0ACP) + diphosphate(3-) | cytosol | - | HGFPPMCE_01371 and HGFPPMCE_03797 | -
1-tetradecanoyl-sn-glycerol 3-phosphate O-acyltransferase (n-C12:0) | 1-lauroyl-sn-glycerol 3-phosphate(2-) + Dodecanoyl-ACP (n-C12:0ACP) => Acyl carrier protein + 1,2-didodecanoyl-sn-glycerol 3-phosphate | cytosol | - | HGFPPMCE_03998 | -
Phosphatidate phosphatase (n-C12:0) | H2O + 1,2-didodecanoyl-sn-glycerol 3-phosphate => 1,2-dilauroyl-sn-glycerol + phosphate | cytosol | - | HGFPPMCE_01776 | -
Diacylglycerol kinase (n-C12:0) | 1,2-dilauroyl-sn-glycerol + ATP(4-) => ADP(3-) + hydron + 1,2-didodecanoyl-sn-glycerol 3-phosphate | cytosol | - | HGFPPMCE_01233 | -
CDP-diacylglycerol synthetase (n-C12:0) | CTP(4-) + hydron + 1,2-didodecanoyl-sn-glycerol 3-phosphate => CDP-1,2-didodecanoylglycerol + diphosphate(3-) | cytosol | - | HGFPPMCE_01869 | -
Phosphatidylglycerol synthase (n-C12:0) | CDP-1,2-didodecanoylglycerol + sn-glycerol 3-phosphate(2-) => cytidine 5'-monophosphate(2-) + hydron + Phosphatidylglycerophosphate (didodecanoyl, n-C12:0) | cytosol | - | HGFPPMCE_02514 | -
Phosphatidylglycerol phosphate phosphatase (n-C14:0) | H2O + Phosphatidylglycerophosphate (didodecanoyl, n-C12:0) => Phosphatidylglycerol (didodecanoyl, n-C12:0) + phosphate | cytosol | - | HGFPPMCE_00469 or HGFPPMCE_01776 | -
Lysophospholipase L2 (acyltransferase, 2-acyl-glycerophosphoglycerol, n-C12:0) | 2-Acyl-sn-glycero-3-phosphoglycerol (n-C12:0) + Phosphatidylglycerol (didodecanoyl, n-C12:0) => Acyl phosphatidylglycerol (n-C12:0) + sn-glycero-3-phosphoglycerol(1-) | cytosol | - | HGFPPMCE_04877 | -
Lysophospholipase L2 (acyltransferase, 2-acyl-glycerophosphoethanolamine, n-C12:0) | 2-Acyl-sn-glycero-3-phosphoethanolamine (n-C12:0) + Phosphatidylglycerol (didodecanoyl, n-C12:0) => Acyl phosphatidylglycerol (n-C12:0) + glycerophosphatidylethanolamine | cytosol | - | HGFPPMCE_04877 | -
FAD reductase | FAD + hydron + NADH(2-) => FADH2(2-) + NAD(1-) | cytosol | - | HGFPPMCE_04894 | -
Fe(III) reduction | FADH2(2-) + 2 iron(3+) => FAD + 2 iron(2+) + 2 hydron | cytosol | - | HGFPPMCE_04894 | -
Sirohydrochlorin ferrochelatase | iron(2+) + Sirohydrochlorin => 3 hydron + siroheme(8-) | cytosol | - | HGFPPMCE_04327 | -
FMN reductase | FMN + hydron + NADPH(4-) => FMNH2(2-) + NADP(3-) | cytosol | - | HGFPPMCE_04894 or HGFPPMCE_01031 or (HGFPPMCE_03719 and HGFPPMCE_03718) | -
FMNH2-dependent monooxygenase | FMNH2(2-) + isethionate + dioxygen => FMN + (Z)-1,2-ethenediol + H2O + hydron + sulfite | cytosol | - | HGFPPMCE_01029 | -
Acid phosphatase (FMN) | FMN + H2O => phosphate + riboflavin | cytosol | - | HGFPPMCE_04863 or HGFPPMCE_00498 or HGFPPMCE_00935 | -
Riboflavin kinase | ATP(4-) + riboflavin => ADP(3-) + FMN + hydron | cytosol | - | HGFPPMCE_00025 | -
FMN reductase | FMN + hydron + NADH(2-) => FMNH2(2-) + NAD(1-) | cytosol | - | HGFPPMCE_01031 or HGFPPMCE_04894 | -
FMNH2-dependent monooxygenase (ethanesulfonate) | ethanesulfonate + FMNH2(2-) + dioxygen => acetaldehyde + FMN + H2O + hydron + sulfite | cytosol | - | HGFPPMCE_01029 | -
5,10-methylenetetrahydrofolate reductase (NADH) | 2 hydron + (6R)-5,10-methylenetetrahydrofolate(2-) + NADH(2-) => 5-Methyltetrahydrofolate + NAD(1-) | cytosol | - | HGFPPMCE_05005 | -
Methionine synthase | 5-Methyltetrahydrofolate + L-homocysteine zwitterion => hydron + L-methionine + (6S)-5,6,7,8-tetrahydrofolate(2-) | cytosol | - | HGFPPMCE_05084 or HGFPPMCE_04881 | -
Beta-ketoacyl-ACP synthase (2) | acetyl-CoA(4-) + hydron + Malonyl-[acyl-carrier protein] => Acetoacetyl-ACP + CO2 + coenzyme A(4-) | cytosol | - | HGFPPMCE_01368 | -
3-oxoacyl-[acyl-carrier-protein] reductase (n-C4:0) | Acetoacetyl-ACP + hydron + NADPH(4-) <=> (3R)-3-Hydroxyacyl-[acyl-carrier protein] + NADP(3-) | cytosol | - | HGFPPMCE_01370 | -
3-hydroxyacyl-[acyl-carrier-protein] dehydratase (n-C4:0) | (3R)-3-Hydroxyacyl-[acyl-carrier protein] => But-2-enoyl-[acyl-carrier protein] + H2O | cytosol | - | HGFPPMCE_01049 or HGFPPMCE_00178 | -
Enoyl-[acyl-carrier-protein] reductase (NADPH) (n-C4:0) | But-2-enoyl-[acyl-carrier protein] + hydron + NADPH(4-) => Butyryl-ACP (n-C4:0ACP) + NADP(3-) | cytosol | - | HGFPPMCE_01788 | -
3-oxoacyl-[acyl-carrier-protein] synthase (n-C6:0) | Butyryl-ACP (n-C4:0ACP) + hydron + Malonyl-[acyl-carrier protein] => 3-Oxohexanoyl-[acyl-carrier protein] + Acyl carrier protein + CO2 | cytosol | - | HGFPPMCE_01372 or HGFPPMCE_03192 | -
3-oxoacyl-[acyl-carrier-protein] reductase (n-C6:0) | 3-Oxohexanoyl-[acyl-carrier protein] + hydron + NADPH(4-) <=> (R)-3-Hydroxyhexanoyl-[acyl-carrier protein] + NADP(3-) | cytosol | - | HGFPPMCE_01370 | -
3-hydroxyacyl-[acyl-carrier-protein] dehydratase (n-C6:0) | (R)-3-Hydroxyhexanoyl-[acyl-carrier protein] => H2O + Trans-Hex-2-enoyl-[acyl-carrier protein] | cytosol | - | HGFPPMCE_01049 or HGFPPMCE_00178 | -
Enoyl-[acyl-carrier-protein] reductase (NADPH) (n-C6:0) | hydron + NADPH(4-) + Trans-Hex-2-enoyl-[acyl-carrier protein] => Hexanoyl-ACP (n-C6:0ACP) + NADP(3-) | cytosol | - | HGFPPMCE_01788 | -
3-oxoacyl-[acyl-carrier-protein] synthase (n-C8:0) | hydron + Hexanoyl-ACP (n-C6:0ACP) + Malonyl-[acyl-carrier protein] => 3-Oxooctanoyl-[acyl-carrier protein] + Acyl carrier protein + CO2 | cytosol | - | HGFPPMCE_03192 or HGFPPMCE_01372 | -
3-oxoacyl-[acyl-carrier-protein] reductase (n-C8:0) | 3-Oxooctanoyl-[acyl-carrier protein] + hydron + NADPH(4-) <=> (R)-3-Hydroxyoctanoyl-[acyl-carrier protein] + NADP(3-) | cytosol | - | HGFPPMCE_01370 | -
3-hydroxyacyl-[acyl-carrier-protein] dehydratase (n-C8:0) | (R)-3-Hydroxyoctanoyl-[acyl-carrier protein] => H2O + Trans-Oct-2-enoyl-[acyl-carrier protein] | cytosol | - | HGFPPMCE_01049 or HGFPPMCE_00178 | -
Enoyl-[acyl-carrier-protein] reductase (NADPH) (n-C8:0) | hydron + NADPH(4-) + Trans-Oct-2-enoyl-[acyl-carrier protein] => NADP(3-) + Octanoyl-ACP (n-C8:0ACP) | cytosol | - | HGFPPMCE_01788 | -
Fatty-acyl-ACP hydrolase | H2O + Octanoyl-ACP (n-C8:0ACP) => Acyl carrier protein + hydron + octanoate | cytosol | - | HGFPPMCE_00453 | -
CDP-diacylglycerol synthetase (n-C16:1) | CTP(4-) + hydron + 1,2-dihexadec-9-enoyl-sn-glycerol 3-phosphate => CDP-1,2-dihexadec-9-enoylglycerol + diphosphate(3-) | cytosol | - | HGFPPMCE_00173 | -
CDP-Diacylglycerol pyrophostatase (n-C16:1) | CDP-1,2-dihexadec-9-enoylglycerol + H2O => cytidine 5'-monophosphate(2-) + 2 hydron + 1,2-dihexadec-9-enoyl-sn-glycerol 3-phosphate | cytosol | - | HGFPPMCE_04976 | -
Phosphatidate phosphatase (n-C16:1) | H2O + 1,2-dihexadec-9-enoyl-sn-glycerol 3-phosphate => 1,2-di-palmitoleoyl-2-sn-glycerol + phosphate | cytosol | - | HGFPPMCE_01776 | -
Diacylglycerol kinase (n-C16:1) | 1,2-di-palmitoleoyl-2-sn-glycerol + ATP(4-) => ADP(3-) + hydron + 1,2-dihexadec-9-enoyl-sn-glycerol 3-phosphate | cytosol | - | HGFPPMCE_05114 | -
Ribonucleoside-diphosphate reductase (ADP) (glutaredoxin) | ADP(3-) + Glutaredoxin (reduced) => dADP(3-) + Glutaredoxin (oxidized) + H2O | cytosol | - | (HGFPPMCE_03630 and HGFPPMCE_03631 and HGFPPMCE_01342) or (HGFPPMCE_03630 and HGFPPMCE_03631 and HGFPPMCE_04607) or (HGFPPMCE_00940 and HGFPPMCE_03630 and HGFPPMCE_03631) or (HGFPPMCE_03630 and HGFPPMCE_03631 and HGFPPMCE_02220) | -
Glutaredoxin reductase | Glutaredoxin (oxidized) + 2 glutathionate(1-) => Glutaredoxin (reduced) + glutathione disulfide(2-) | cytosol | - | HGFPPMCE_01342 or HGFPPMCE_04607 or HGFPPMCE_02220 or HGFPPMCE_00940 | -
Ribonucleoside-diphosphate reductase (CDP) (glutaredoxin) | CDP(3-) + Glutaredoxin (reduced) => dCDP(3-) + Glutaredoxin (oxidized) + H2O | cytosol | - | (HGFPPMCE_00940 and HGFPPMCE_03630 and HGFPPMCE_03631) or (HGFPPMCE_03630 and HGFPPMCE_03631 and HGFPPMCE_04607) or (HGFPPMCE_03630 and HGFPPMCE_03631 and HGFPPMCE_01342) or (HGFPPMCE_03630 and HGFPPMCE_03631 and HGFPPMCE_02220) | -
Ribonucleoside-diphosphate reductase (UDP) (glutaredoxin) | Glutaredoxin (reduced) + UDP(3-) => dUDP(3-) + Glutaredoxin (oxidized) + H2O | cytosol | - | (HGFPPMCE_00940 and HGFPPMCE_03630 and HGFPPMCE_03631) or (HGFPPMCE_03630 and HGFPPMCE_03631 and HGFPPMCE_04607) or (HGFPPMCE_03630 and HGFPPMCE_03631 and HGFPPMCE_02220) or (HGFPPMCE_03630 and HGFPPMCE_03631 and HGFPPMCE_01342) | -
Phosphoadenylyl-sulfate reductase (glutaredoxin) | Glutaredoxin (reduced) + 3'-phosphonato-5'-adenylyl sulfate(4-) => Glutaredoxin (oxidized) + 2 hydron + adenosine 3',5'-bismonophosphate(4-) + sulfite | cytosol | - | (HGFPPMCE_04607 and HGFPPMCE_03717) or (HGFPPMCE_00940 and HGFPPMCE_03717) or (HGFPPMCE_01342 and HGFPPMCE_03717) or (HGFPPMCE_02220 and HGFPPMCE_03717) | -
CDP-diacylglycerol synthetase (n-C18:1) | CTP(4-) + hydron + 1,2-dioctadec-11-enoyl-sn-glycerol 3-phosphate => CDP-1,2-dioctadec-11-enoylglycerol + diphosphate(3-) | cytosol | - | HGFPPMCE_00173 | -
CDP-Diacylglycerol pyrophostatase (n-C18:1) | CDP-1,2-dioctadec-11-enoylglycerol + H2O => cytidine 5'-monophosphate(2-) + 2 hydron + 1,2-dioctadec-11-enoyl-sn-glycerol 3-phosphate | cytosol | - | HGFPPMCE_04976 | -
Phosphatidate phosphatase (n-C18:1) | H2O + 1,2-dioctadec-11-enoyl-sn-glycerol 3-phosphate => 1,2-di-[(11Z)-octadecenoyl]glycerol + phosphate | cytosol | - | HGFPPMCE_01776 | -
Diacylglycerol kinase (n-C18:1) | 1,2-di-[(11Z)-octadecenoyl]glycerol + ATP(4-) => ADP(3-) + hydron + 1,2-dioctadec-11-enoyl-sn-glycerol 3-phosphate | cytosol | - | HGFPPMCE_05114 | -
Enoyl-[acyl-carrier-protein] reductase (NADH) (n-C14:1) | hydron + NADH(2-) + Trans-3-cis-7-myristoleoyl-[acyl-carrier protein] => NAD(1-) + Cis-tetradec-7-enoyl-[acyl-carrier protein] (n-C14:1) | cytosol | - | HGFPPMCE_01788 | -
Fatty-acyl-ACP hydrolase | H2O + Cis-tetradec-7-enoyl-[acyl-carrier protein] (n-C14:1) => Acyl carrier protein + hydron + myristoleate | cytosol | - | HGFPPMCE_00453 | -
Enoyl-[acyl-carrier-protein] reductase (NADPH) (n-C18:1) | hydron + NADPH(4-) + Trans-3-cis-11-vacceoyl-[acyl-carrier protein] => NADP(3-) + Cis-octadec-11-enoyl-[acyl-carrier protein] (n-C18:1) | cytosol | - | HGFPPMCE_01788 | -
3-oxoacyl-[acyl-carrier-protein] reductase (n-C14:0) | 3-Oxotetradecanoyl-[acyl-carrier protein] + hydron + NADPH(4-) <=> (R)-3-Hydroxytetradecanoyl-[acyl-carrier protein] + NADP(3-) | cytosol | - | HGFPPMCE_01370 | -
UDP-3-O-(3-hydroxymyristoyl)glucosamine acyltransferase | (R)-3-Hydroxytetradecanoyl-[acyl-carrier protein] + UDP-3-O-[(3R)-3-hydroxytetradecanoyl]-alpha-D-glucosamine(1-) => Acyl carrier protein + hydron + UDP-2,3-bis(3-hydroxytetradecanoyl)glucosamine | cytosol | - | HGFPPMCE_00177 | -
UDP-sugar hydrolase | H2O + UDP-2,3-bis(3-hydroxytetradecanoyl)glucosamine => 2 hydron + lipid X(2-) + uridine 5'-monophosphate(2-) | cytosol | - | HGFPPMCE_00583 | -
CDP-diacylglycerol synthetase (n-C14:0) | CTP(4-) + hydron + 1,2-dimyrsitoylphosphatidate(2-) => CDP-1,2-ditetradecanoylglycerol + diphosphate(3-) | cytosol | - | HGFPPMCE_00173 | -
Phosphatidylserine syntase (n-C14:0) | CDP-1,2-ditetradecanoylglycerol + L-serine => cytidine 5'-monophosphate(2-) + hydron + Phosphatidylserine (ditetradecanoyl, n-C14:0) | cytosol | - | HGFPPMCE_03540 | -
Phosphatidylserine decarboxylase (n-C14:0) | hydron + Phosphatidylserine (ditetradecanoyl, n-C14:0) => CO2 + Phosphatidylethanolamine (ditetradecanoyl, n-C14:0) | cytosol | - | HGFPPMCE_05253 | -
CDP-diacylglycerol synthetase (n-C18:0) | CTP(4-) + hydron + 1,2-dioctadecanoyl-sn-glycerol 3-phosphate => CDP-1,2-dioctadecanoylglycerol + diphosphate(3-) | cytosol | - | HGFPPMCE_00173 | -
Phosphatidylglycerol synthase (n-C18:0) | CDP-1,2-dioctadecanoylglycerol + sn-glycerol 3-phosphate(2-) => cytidine 5'-monophosphate(2-) + hydron + Phosphatidylglycerophosphate (dioctadecanoyl, n-C18:0) | cytosol | - | HGFPPMCE_02514 | -
Phosphatidylglycerol phosphate phosphatase (n-C18:0) | H2O + Phosphatidylglycerophosphate (dioctadecanoyl, n-C18:0) => Phosphatidylglycerol (dioctadecanoyl, n-C18:0) + phosphate | cytosol | - | HGFPPMCE_00469 or HGFPPMCE_01776 | -
Lysophospholipase L2 (acyltransferase, 2-acyl-glycerophosphoglycerol, n-C18:0) | 2-Acyl-sn-glycero-3-phosphoglycerol (n-C18:0) + Phosphatidylglycerol (dioctadecanoyl, n-C18:0) => Acyl phosphatidylglycerol (n-C18:0) + sn-glycero-3-phosphoglycerol(1-) | cytosol | - | HGFPPMCE_04877 | -
Lysophospholipase L2 (acyltransferase, 2-acyl-glycerophosphoethanolamine, n-C18:0) | 2-octadecanoyl-sn-glycero-3-phosphoethanolamine + Phosphatidylglycerol (dioctadecanoyl, n-C18:0) => Acyl phosphatidylglycerol (n-C18:0) + glycerophosphatidylethanolamine | cytosol | - | HGFPPMCE_04877 | -
CDP-diacylglycerol synthetase (n-C14:1) | CTP(4-) + hydron + 1,2-ditetradec-7-enoyl-sn-glycerol 3-phosphate => CDP-1,2-ditetradec-7-enoylglycerol + diphosphate(3-) | cytosol | - | HGFPPMCE_00173 | -
CDP-Diacylglycerol pyrophostatase (n-C14:1) | CDP-1,2-ditetradec-7-enoylglycerol + H2O => cytidine 5'-monophosphate(2-) + 2 hydron + 1,2-ditetradec-7-enoyl-sn-glycerol 3-phosphate | cytosol | - | HGFPPMCE_04976 | -
Phosphatidate phosphatase (n-C14:1) | H2O + 1,2-ditetradec-7-enoyl-sn-glycerol 3-phosphate => 1,2-di-(7Z-tetradecenoyl)-sn-glycerol + phosphate | cytosol | - | HGFPPMCE_01776 | -
Diacylglycerol kinase (n-C14:1) | 1,2-di-(7Z-tetradecenoyl)-sn-glycerol + ATP(4-) => ADP(3-) + hydron + 1,2-ditetradec-7-enoyl-sn-glycerol 3-phosphate | cytosol | - | HGFPPMCE_05114 | -
Enoyl-[acyl-carrier-protein] reductase (NADH) (n-C18:0) | hydron + NADH(2-) + Trans-octadec-2-enoyl-[acyl-carrier protein] => NAD(1-) + Octadecanoyl-ACP (n-C18:0ACP) | cytosol | - | HGFPPMCE_01788 | -